AGORA2 Weissella koreensis KACC 15510: Cholesterol metabolism
Organism: Weissella koreensis KACC 15510
4 reactions and 2 genes.

1. Dimethylallyltranstransferase, EC 2.5.1.1
   Dimethylallyl diphosphate + Isopentenyl diphosphate => Geranyl diphosphate + Diphosphate  (cytosol)
   Genes: unknown genes and WKK_RS01540

2. Geranyltranstransferase, EC 2.5.1.10
   Geranyl diphosphate + Isopentenyl diphosphate => Farnesyl diphosphate + Diphosphate  (cytosol)
   Genes: unknown gene and WKK_RS01540 and unknown genes

3. Farnesyltranstransferase (Trans, Trans, Cis-Geranylgeranyl Diphosphate-Generating), EC 2.5.1.-
   Farnesyl diphosphate + Isopentenyl diphosphate => Diphosphate + trans,trans,cis-Geranylgeranyl diphosphate  (cytosol)
   Genes: WKK_RS04880

4. (R)-Mevalonate:NADP+ Oxidoreductase (Coa Acylating), EC 1.1.1.34
   CoA + (R)-mevalonate + 2 NADP+ <=> 2 H+ + Hydroxymethylglutaryl-CoA + 2 NADPH  (cytosol)

Genes: WKK_RS01540, WKK_RS04880